Cardiolipin Biosynthesis CL(20:4(5Z,8Z,11Z,14Z)/18:1(11Z)/20:4(5Z,8Z,11Z,14Z)/22:6(4Z,7Z,10Z,13Z,16Z,19Z)) (SMP0095113, PW096134)

Organism: Rattus norvegicus
Category: Metabolic

Summary:
Cardiolipin (CL) is an important component of the inner mitochondrial membrane where it constitutes about 20% of the total lipid composition. It is essential for the optimal function of numerous enzymes that are involved in mitochondrial energy metabolism (Wikipedia). Cardiolipin biosynthesis occurs mainly in the mitochondria, but there also exists an alternative synthesis route for CDP-diacylglycerol that takes place in the endoplasmic reticulum. This second route may supplement this pathway. All membrane-localized enzymes are coloured dark green in the image. First, dihydroxyacetone phosphate (or glycerone phosphate) from glycolysis is used by the cytosolic enzyme glycerol-3-phosphate dehydrogenase [NAD(+)] to synthesize sn-glycerol 3-phosphate. Second, the mitochondrial outer membrane enzyme glycerol-3-phosphate acyltransferase esterifies an acyl-group to the sn-1 position of sn-glycerol 3-phosphate to form 1-acyl-sn-glycerol 3-phosphate (lysophosphatidic acid or LPA). Third, the enzyme 1-acyl-sn-glycerol-3-phosphate acyltransferase converts LPA into phosphatidic acid (PA or 1,2-diacyl-sn-glycerol 3-phosphate) by esterifying an acyl-group to the sn-2 position of the glycerol backbone. PA is then transferred to the inner mitochondrial membrane to continue cardiolipin synthesis. Fourth, magnesium-dependent phosphatidate cytidylyltransferase catalyzes the conversion of PA into CDP-diacylglycerol. Fifth, CDP-diacylglycerol--glycerol-3-phosphate 3-phosphatidyltransferase synthesizes phosphatidylglycerophosphate (PGP). Sixth, phosphatidylglycerophosphatase and protein-tyrosine phosphatase dephosphorylates PGP to form phosphatidylglycerol (PG). Last, cardiolipin synthase catalyzes the synthesis of cardiolipin by transferring a phosphatidyl group from a second CDP-diacylglycerol to PG. It requires a divalent metal cation cofactor.

Reactions:
1. NADH + Dihydroxyacetone phosphate + Hydrogen Ion => NAD + Glycerol 3-phosphate; enzyme: Glycerol-3-phosphate dehydrogenase [NAD(+)], cytoplasmic (Gpd1l)
2. Arachidonyl-CoA + Glycerol 3-phosphate => Coenzyme A + LPA(20:4(5Z,8Z,11Z,14Z)/0:0); enzyme: Glycerol-3-phosphate acyltransferase 2, mitochondrial (Gpat2)
3. LPA(20:4(5Z,8Z,11Z,14Z)/0:0) + cis-Vaccenoyl-CoA => Coenzyme A + PA(20:4(5Z,8Z,11Z,14Z)/18:1(11Z)); enzyme: 1-acylglycerol-3-phosphate O-acyltransferase 1
4. Transport: PA(20:4(5Z,8Z,11Z,14Z)/18:1(11Z)) [Mitochondrial Outer Membrane] => PA(20:4(5Z,8Z,11Z,14Z)/18:1(11Z)) [Mitochondrial Inner Membrane]
5. Cytidine triphosphate + PA(20:4(5Z,8Z,11Z,14Z)/18:1(11Z)) => CDP-DG(20:4(5Z,8Z,11Z,14Z)/18:1(11Z)) + Pyrophosphate; enzyme: Phosphatidate cytidylyltransferase (Cds2); EC 2.7.7.41
6. CDP-DG(20:4(5Z,8Z,11Z,14Z)/18:1(11Z)) + Glycerol 3-phosphate => Cytidine monophosphate + PGP(20:4(5Z,8Z,11Z,14Z)/18:1(11Z)); enzyme: CDP-diacylglycerol--glycerol-3-phosphate 3-phosphatidyltransferase (Pgs1); EC 2.7.8.5
7. Water + PGP(20:4(5Z,8Z,11Z,14Z)/18:1(11Z)) => Phosphate + PG(20:4(5Z,8Z,11Z,14Z)/18:1(11Z)); enzyme: Phosphatidylglycerophosphatase and protein-tyrosine phosphatase 1 (Ptpmt1)
8. CDP-DG(20:4(5Z,8Z,11Z,14Z)/22:6(4Z,7Z,10Z,13Z,16Z,19Z)) + PG(20:4(5Z,8Z,11Z,14Z)/18:1(11Z)) => Cytidine monophosphate + CL(20:4(5Z,8Z,11Z,14Z)/18:1(11Z)/20:4(5Z,8Z,11Z,14Z)/22:6(4Z,7Z,10Z,13Z,16Z,19Z)); enzyme: Cardiolipin synthase (CMP-forming) (Crls1)

Linked pathways:
Glycolysis via Dihydroxyacetone phosphate

Proteins:
Phosphatidate cytidylyltransferase (Cds2, G3V8W2); Phosphatidylglycerophosphatase and protein-tyrosine phosphatase 1 (Ptpmt1, G3V7B6); CDP-diacylglycerol--glycerol-3-phosphate 3-phosphatidyltransferase (Pgs1, D4A5W8); Cardiolipin synthase (CMP-forming) (Crls1, Q5U2V5); Glycerol-3-phosphate dehydrogenase [NAD(+)] (Gpd1l, D3ZAP9); Glycerol-3-phosphate acyltransferase 2, mitochondrial (Gpat2, D3ZI76); 1-acylglycerol-3-phosphate O-acyltransferase 1

Metabolites:
Arachidonyl-CoA; CDP-DG(20:4(5Z,8Z,11Z,14Z)/18:1(11Z)); CDP-DG(20:4(5Z,8Z,11Z,14Z)/22:6(4Z,7Z,10Z,13Z,16Z,19Z)); CL(20:4(5Z,8Z,11Z,14Z)/18:1(11Z)/20:4(5Z,8Z,11Z,14Z)/22:6(4Z,7Z,10Z,13Z,16Z,19Z)); Coenzyme A; Cytidine monophosphate; Cytidine triphosphate; Dihydroxyacetone phosphate; Glycerol 3-phosphate; Hydrogen Ion; LPA(20:4(5Z,8Z,11Z,14Z)/0:0); NAD; NADH; PA(20:4(5Z,8Z,11Z,14Z)/18:1(11Z)); PG(20:4(5Z,8Z,11Z,14Z)/18:1(11Z)); PGP(20:4(5Z,8Z,11Z,14Z)/18:1(11Z)); Phosphate; Pyrophosphate; Water; cis-Vaccenoyl-CoA